Cardiolipin Biosynthesis CL(22:5(4Z,7Z,10Z,13Z,16Z)/18:1(11Z)/22:5(7Z,10Z,13Z,16Z,19Z)/18:1(9Z)) (SMP0072321, PW073337)

Organism: Mus musculus
Category: Metabolic

Description
Cardiolipin (CL) is an important component of the inner mitochondrial membrane where it constitutes about 20% of the total lipid composition. It is essential for the optimal function of numerous enzymes that are involved in mitochondrial energy metabolism (Wikipedia). Cardiolipin biosynthesis occurs mainly in the mitochondria, but there also exists an alternative synthesis route for CDP-diacylglycerol that takes place in the endoplasmic reticulum. This second route may supplement this pathway. All membrane-localized enzymes are coloured dark green in the image. First, dihydroxyacetone phosphate (or glycerone phosphate) from glycolysis is used by the cytosolic enzyme glycerol-3-phosphate dehydrogenase [NAD(+)] to synthesize sn-glycerol 3-phosphate. Second, the mitochondrial outer membrane enzyme glycerol-3-phosphate acyltransferase esterifies an acyl-group to the sn-1 position of sn-glycerol 3-phosphate to form 1-acyl-sn-glycerol 3-phosphate (lysophosphatidic acid or LPA). Third, the enzyme 1-acyl-sn-glycerol-3-phosphate acyltransferase converts LPA into phosphatidic acid (PA or 1,2-diacyl-sn-glycerol 3-phosphate) by esterifying an acyl-group to the sn-2 position of the glycerol backbone. PA is then transferred to the inner mitochondrial membrane to continue cardiolipin synthesis. Fourth, magnesium-dependent phosphatidate cytidylyltransferase catalyzes the conversion of PA into CDP-diacylglycerol. Fifth, CDP-diacylglycerol--glycerol-3-phosphate 3-phosphatidyltransferase synthesizes phosphatidylglycerophosphate (PGP). Sixth, phosphatidylglycerophosphatase and protein-tyrosine phosphatase dephosphorylates PGP to form phosphatidylglycerol (PG). Last, cardiolipin synthase catalyzes the synthesis of cardiolipin by transferring a phosphatidyl group from a second CDP-diacylglycerol to PG. It requires a divalent metal cation cofactor.

Steps
1. NADH + Dihydroxyacetone phosphate + Hydrogen Ion => NAD + Glycerol 3-phosphate; catalysed by Glycerol-3-phosphate dehydrogenase [NAD(+)], cytoplasmic (Gpd1)
2. Osbondoyl-CoA + Glycerol 3-phosphate => Coenzyme A + LPA(22:5(4Z,7Z,10Z,13Z,16Z)/0:0); catalysed by Glycerol-3-phosphate acyltransferase 1, mitochondrial (Gpam)
3. LPA(22:5(4Z,7Z,10Z,13Z,16Z)/0:0) + cis-Vaccenoyl-CoA => Coenzyme A + PA(22:5(4Z,7Z,10Z,13Z,16Z)/18:1(11Z)); catalysed by 1-acyl-sn-glycerol-3-phosphate acyltransferase epsilon (Agpat5)
4. Transport: PA(22:5(4Z,7Z,10Z,13Z,16Z)/18:1(11Z)) [Mitochondrial Outer Membrane] => PA(22:5(4Z,7Z,10Z,13Z,16Z)/18:1(11Z)) [Mitochondrial Inner Membrane]
5. Cytidine triphosphate + PA(22:5(4Z,7Z,10Z,13Z,16Z)/18:1(11Z)) => CDP-DG(22:5(4Z,7Z,10Z,13Z,16Z)/18:1(11Z)) + Pyrophosphate; catalysed by Phosphatidate cytidylyltransferase 2 (Cds2); EC 2.7.7.41
6. CDP-DG(22:5(4Z,7Z,10Z,13Z,16Z)/18:1(11Z)) + Glycerol 3-phosphate => Cytidine monophosphate + PGP(22:5(4Z,7Z,10Z,13Z,16Z)/18:1(11Z)); catalysed by CDP-diacylglycerol--glycerol-3-phosphate 3-phosphatidyltransferase, mitochondrial (Pgs1); EC 2.7.8.5
7. Water + PGP(22:5(4Z,7Z,10Z,13Z,16Z)/18:1(11Z)) => PG(22:5(4Z,7Z,10Z,13Z,16Z)/18:1(11Z)) + Phosphate; catalysed by Phosphatidylglycerophosphatase and protein-tyrosine phosphatase 1 (Ptpmt1)
8. CDP-DG(22:5(7Z,10Z,13Z,16Z,19Z)/18:1(9Z)) + PG(22:5(4Z,7Z,10Z,13Z,16Z)/18:1(11Z)) => Cytidine monophosphate + CL(22:5(4Z,7Z,10Z,13Z,16Z)/18:1(11Z)/22:5(7Z,10Z,13Z,16Z,19Z)/18:1(9Z)); catalysed by Cardiolipin synthase (CMP-forming) (Crls1)

Linked pathways
Glycolysis via Dihydroxyacetone phosphate

Proteins
Glycerol-3-phosphate acyltransferase 1, mitochondrial (Gpam, Q61586); Phosphatidylglycerophosphatase and protein-tyrosine phosphatase 1 (Ptpmt1, Q66GT5); CDP-diacylglycerol--glycerol-3-phosphate 3-phosphatidyltransferase, mitochondrial (Pgs1, Q8BHF7); Phosphatidate cytidylyltransferase 2 (Cds2, Q99L43); 1-acyl-sn-glycerol-3-phosphate acyltransferase epsilon (Agpat5, Q9D1E8); Cardiolipin synthase (CMP-forming) (Crls1, Q80ZM8); Glycerol-3-phosphate dehydrogenase [NAD(+)], cytoplasmic (Gpd1, P13707)

Metabolites
CDP-DG(22:5(4Z,7Z,10Z,13Z,16Z)/18:1(11Z)); CDP-DG(22:5(7Z,10Z,13Z,16Z,19Z)/18:1(9Z)); CL(22:5(4Z,7Z,10Z,13Z,16Z)/18:1(11Z)/22:5(7Z,10Z,13Z,16Z,19Z)/18:1(9Z)); Coenzyme A; Cytidine monophosphate; Cytidine triphosphate; Dihydroxyacetone phosphate; Glycerol 3-phosphate; Hydrogen Ion; LPA(22:5(4Z,7Z,10Z,13Z,16Z)/0:0); NAD; NADH; Osbondoyl-CoA; PA(22:5(4Z,7Z,10Z,13Z,16Z)/18:1(11Z)); PG(22:5(4Z,7Z,10Z,13Z,16Z)/18:1(11Z)); PGP(22:5(4Z,7Z,10Z,13Z,16Z)/18:1(11Z)); Phosphate; Pyrophosphate; Water; cis-Vaccenoyl-CoA